One subsystem of AGORA2 Porphyromonas gingivalis A7436, a genome-scale metabolic model of Porphyromonas gingivalis A7436, version 2.01: 10 reactions and 6 genes.
Reactions are grouped by the subsystem they have in other AGORA2 strains.

reaction | equation | compartment | EC | gene rule | PMID
Acetoacetyl Coenzyme A:Acetate Coa-Transferase | Acetoacetate + ATP + CoA → Acetoacetyl-CoA + AMP + Diphosphate | cytoplasm | 6.2.1.16 | (Porphyromonas_gingivalis_A7436__.RAST.CDS.1857 or Porphyromonas_gingivalis_A7436__.RAST.CDS.916) and unknown gene | -
Methylmalonyl-CoA mutase | Succinyl-CoA ⇌ (R)-methylmalonyl-CoA(5-) | cytoplasm | 5.4.99.2 | Porphyromonas_gingivalis_A7436__.RAST.CDS.367 | -
methylmalonyl-CoA epimerase | (R)-methylmalonyl-CoA(5-) ⇌ (S)-methylmalonyl-CoA(5-) | cytoplasm | 5.1.99.1 | Porphyromonas_gingivalis_A7436__.RAST.CDS.406 | -
2-Oxobutanoate formate lyase | 2-Oxobutanoate + CoA → Formate + Propanoyl-CoA | cytoplasm | 2.3.1.54 | - | -
2-Methylcitrate Synthase | H2O + Oxaloacetate + Propanoyl-CoA → 2-methylcitrate(3-) + CoA + H+ | cytoplasm | 2.3.3.5 | - | -
2-methylcitrate dehydratase | 2-methylcitrate(3-) → (Z)-but-2-ene-1,2,3-tricarboxylate + H2O | cytoplasm | 4.2.1.79 | - | -
2-Methylisocitrate Dehydratase | (Z)-but-2-ene-1,2,3-tricarboxylate + H2O ⇌ (2S,3R)-3-hydroxybutane-1,2,3-tricarboxylate | cytoplasm | 4.2.1.99 | - | -
methylisocitrate lyase | (2S,3R)-3-hydroxybutane-1,2,3-tricarboxylate ⇌ Pyruvate + Succinate | cytoplasm | 4.1.3.30 | - | -
Phosphate acetyltransferase | phosphate + Propanoyl-CoA → CoA + Propanoyl phosphate | cytoplasm | 2.3.1.8 | Porphyromonas_gingivalis_A7436__.RAST.CDS.975 | -
Propionate kinase | ADP + Propanoyl phosphate ⇌ ATP + Propionate | cytoplasm | 2.7.2.1 | Porphyromonas_gingivalis_A7436__.RAST.CDS.976 | -

Genes: Porphyromonas_gingivalis_A7436__.RAST.CDS.1857, Porphyromonas_gingivalis_A7436__.RAST.CDS.916, Porphyromonas_gingivalis_A7436__.RAST.CDS.406, Porphyromonas_gingivalis_A7436__.RAST.CDS.367, Porphyromonas_gingivalis_A7436__.RAST.CDS.976, Porphyromonas_gingivalis_A7436__.RAST.CDS.975

Subsystem: Propanoate metabolism